One subsystem of GCA_006742065.1 (dienerlab/2026_strain_course), a genome-scale metabolic model of an organism or community that the file does not name: 5 reactions and 7 genes.

reaction | equation | compartment | EC | gene rule | PMID
N-Acetyl-D-glucosamine-6-phosphate amidohydrolase | H2O + N-Acetyl-D-glucosamine 6-phosphate => Acetate + D-Glucosamine phosphate | cytosol | 3.5.1.25 | AP019716_1_305 or AP019716_1_359 | -
N-Acetyl-D-galactosamine 6-phosphate amidohydrolase | H2O + N-Acetyl-D-galactosamine 6-phosphate <=> Acetate + D-Galactosamine 6-phosphate | cytosol | 3.5.1.25 | AP019716_1_305 or AP019716_1_359 | -
rxn11877 | H2O + D-Galactosamine 6-phosphate => H+ + NH3 + D-Tagatose 6-phosphate | cytosol | 5.3.1.- | AP019716_1_364 | -
ATP:D-tagatose-6-phosphate 1-phosphotransferase | ATP + D-Tagatose 6-phosphate => H+ + ADP + D-Tagatose 1,6-biphosphate | cytosol | 2.7.1.11 | AP019716_1_2609 or AP019716_1_3288 | -
D-tagatose 1,6-bisphosphate D-glyceraldehyde-3-phosphate-lyase (glycerone-phosphate-forming) | D-Tagatose 1,6-biphosphate <=> Glycerone-phosphate + Glyceraldehyde3-phosphate | cytosol | 4.1.2.40 | AP019716_1_266 or AP019716_1_366 | -

Genes: AP019716_1_266, AP019716_1_366, AP019716_1_305, AP019716_1_359, AP019716_1_2609, AP019716_1_3288, AP019716_1_364

Subsystem: D-galactosamine and N-acetyl-D-galactosamine degradation